Chlorocyclohexane and chlorobenzene degradation in Klebsiella pneumoniae (strain 342)
Subsystem of Path2Models BMID000000141308, a genome-scale metabolic model of Klebsiella pneumoniae (strain 342). It holds 11 reactions and 6 genes.
The model assigns no subsystems; reactions are grouped by the KEGG pathway of their KEGG reaction, so a group may be only a fragment of its pathway. Arrows are two-way because the pipeline did not curate directions.

1. 4-carboxymethylenebut-2-en-4-olide lactonohydrolase (MNXR60298_i), EC 3.1.1.45
   H2O + trans-dienelactone <=> H(+) + maleylacetate  (intracellular)
   Genes: KPK_0697 or KPK_5347 or MetaCyc_GI0B_697_MONOMER or MetaCyc_GI0B_5348_MONOMER

2. 4-Carboxymethylenebut-2-en-4-olide lactonohydrolase (MNXR10798_i), EC 3.1.1.45
   H2O + 4-carboxylatomethylenebut-2-en-4-olide <=> H(+) + maleylacetate  (intracellular)
   Genes: KPK_0697 or KPK_5347 or MetaCyc_GI0B_697_MONOMER or MetaCyc_GI0B_5348_MONOMER

3. catechol:oxygen 1,2-oxidoreductase (MNXR16933_i), EC 1.13.11.1
   2 H(+) + 2-chloro-cis,cis-muconate(2-) <=> 3-chlorocatechol + dioxygen  (intracellular)
   Genes: KPK_2483

4. catechol:oxygen 1,2-oxidoreductase (MNXR60295_i), EC 1.13.11.1
   H(+) + 2,3,5-trichloro-cis,cis-muconate(2-) <=> dioxygen + 3,4,6-trichlorocatechol  (intracellular)
   Genes: KPK_2483

5. R04258 (MNXR15616_i), EC 1.13.11.1
   2 H(+) + 3-chloro-cis,cis-muconate(2-) <=> 4-chlorocatechol + dioxygen  (intracellular)
   Genes: KPK_2483

6. tetrachlorocatechol:oxygen 1,2-oxidoreductase (MNXR61044_i), EC 1.13.11.1
   H(+) + tetrachloro-cis,cis-muconate(2-) <=> dioxygen + tetrachlorocatechol  (intracellular)
   Genes: KPK_2483

7. 4-carboxymethylenebut-2-en-4-olide lactonohydrolase (MNXR60296_i), EC 3.1.1.45
   H2O + 2,5-dichloro-trans-dienelactone <=> H(+) + 2,5-dichloro-4-oxohex-2-enedioate(2-)  (intracellular)
   Genes: KPK_0697 or KPK_5347

8. R05511 (MNXR16163_i), EC 3.1.1.45
   H2O + cis-2-chloro-4-carboxylatomethylenebut-2-en-1,4-olide <=> H(+) + 2-chloromaleylacetate  (intracellular)
   Genes: KPK_0697 or KPK_5347

9. R05390 (MNXR16060_i), EC 5.5.1.1
   H(+) + 3-chloro-cis,cis-muconate(2-) <=> CO(2) + Cl(-) + protoanemonin  (intracellular)
   Genes: KPK_2481

10. Protoanemonin lactonohydrolase (MNXR41907_i), EC 3.1.1.45
   H2O + protoanemonin <=> H(+) + cis-Acetylacrylate  (intracellular)
   Genes: KPK_0697 or KPK_5347

11. 2,3,5-trichlorodienelactone lactonohydrolase (MNXR61046_i), EC 3.1.1.45
   H2O + 2,3,5-Trichlorodienelactone <=> H(+) + 2,3,5-trichloromaleylacetic acid  (intracellular)
   Genes: KPK_0697 or KPK_5347